Cardiolipin Biosynthesis CL(8:0/15:0/a-17:0/a-17:0) (SMP0310970)

Organism: Mus musculus
Category: Metabolite Pathway / Metabolic

Summary:
Cardiolipin (CL) is an important component of the inner mitochondrial membrane where it constitutes about 20% of the total lipid composition. It is essential for the optimal function of numerous enzymes that are involved in mitochondrial energy metabolism (Wikipedia). Cardiolipin biosynthesis occurs mainly in the mitochondria, but there also exists an alternative synthesis route for CDP-diacylglycerol that takes place in the endoplasmic reticulum. This second route may supplement this pathway. All membrane-localized enzymes are coloured dark green in the image. First, dihydroxyacetone phosphate (or glycerone phosphate) from glycolysis is used by the cytosolic enzyme glycerol-3-phosphate dehydrogenase [NAD(+)] to synthesize sn-glycerol 3-phosphate. Second, the mitochondrial outer membrane enzyme glycerol-3-phosphate acyltransferase esterifies an acyl-group to the sn-1 position of sn-glycerol 3-phosphate to form 1-acyl-sn-glycerol 3-phosphate (lysophosphatidic acid or LPA). Third, the enzyme 1-acyl-sn-glycerol-3-phosphate acyltransferase converts LPA into phosphatidic acid (PA or 1,2-diacyl-sn-glycerol 3-phosphate) by esterifying an acyl-group to the sn-2 position of the glycerol backbone. PA is then transferred to the inner mitochondrial membrane to continue cardiolipin synthesis. Fourth, magnesium-dependent phosphatidate cytidylyltransferase catalyzes the conversion of PA into CDP-diacylglycerol. Fifth, CDP-diacylglycerol--glycerol-3-phosphate 3-phosphatidyltransferase synthesizes phosphatidylglycerophosphate (PGP). Sixth, phosphatidylglycerophosphatase and protein-tyrosine phosphatase dephosphorylates PGP to form phosphatidylglycerol (PG). Last, cardiolipin synthase catalyzes the synthesis of cardiolipin by transferring a phosphatidyl group from a second CDP-diacylglycerol to PG. It requires a divalent metal cation cofactor.

Proteins:
Glycerol-3-phosphate dehydrogenase [NAD(+)], cytoplasmic (Gpd1, P13707); Glycerol-3-phosphate dehydrogenase [NAD(+)], cytoplasmic (Gpd1, Q5DTS5); 1-Acyl-sn-glycerol-3-phosphate acyltransferase epsilon (Agpat5, Q9D1E8); 1-acyl-sn-glycerol-3-phosphate acyltransferase epsilon (Agpat5, Q8CGN6); Phosphatidate cytidylyltransferase 2 (Cds2, Q99L43); Phosphatidate cytidylyltransferase 2 (Cds2, Q6NSU1); CDP-diacylglycerol--glycerol-3-phosphate 3-phosphatidyltransferase, mitochondrial (Pgs1, Q8BHF7); CDP-diacylglycerol--glycerol-3-phosphate 3-phosphatidyltransferase, mitochondrial (Pgs1, Q8R4R7); Phosphatidylglycerophosphatase and protein-tyrosine phosphatase 1 (Ptpmt1, Q66GT5); Phosphatidylglycerophosphatase and protein-tyrosine phosphatase 1 (Ptpmt1, Q9D622); Glycerol-3-phosphate acyltransferase; Cardiolipin synthase

Genes in the diagram:
Gpam, Crls1

Metabolites:
CDP-DG(a-17:0/a-17:0); Coenzyme A; Cytidine monophosphate; Cytidine triphosphate; Dihydroxyacetone phosphate; Glycerol 3-phosphate; Hydrogen Ion; LysoPA(8:0/0:0); NAD; NADH; Octanoyl-CoA; PA(8:0/15:0); Pentadecanoyl-CoA; PG(16:0/16:0); Phosphate; Pyrophosphate; Water

Reactions among these elements:
1. Dihydroxyacetone phosphate + NADH => Glycerol 3-phosphate + NAD; catalysed by Glycerol-3-phosphate dehydrogenase [NAD(+)], cytoplasmic (Gpd1)
2. Octanoyl-CoA + Glycerol 3-phosphate => Coenzyme A + LysoPA(8:0/0:0); catalysed by Glycerol-3-phosphate acyltransferase (Gpam)
3. LysoPA(8:0/0:0) + Pentadecanoyl-CoA => Coenzyme A + PA(8:0/15:0); catalysed by 1-Acyl-sn-glycerol-3-phosphate acyltransferase epsilon

References:
PMID 3027100, PMID 3755721, PMID 3015943, PMID 1721057, PMID 16682971, PMID 16141072